One subsystem of BA (cumbof/muODE), a genome-scale metabolic model of an organism or community that the file does not name: 12 reactions and 8 genes.

reaction | equation | compartment | EC | gene rule | PMID
glutamate racemase | L-Glutamate <=> D-Glutamate | cytosol | 5.1.1.3 | AP009256_1_1212 | -
UDP-N-acetylmuramoyl-L-alanine:D-glutamate ligase(ADP-forming) | ATP + D-Glutamate + UDP-N-acetylmuramoyl-L-alanine => Phosphate + H+ + ADP + UDP-N-acetylmuramoyl-L-alanyl-D-glutamate | cytosol | 6.3.2.9 | AP009256_1_1144 | -
UDP-N-acetylmuramoyl-L-alanyl-D-glutamate:L-lysine gamma-ligase (ADP-forming) | ATP + L-Lysine + UDP-N-acetylmuramoyl-L-alanyl-D-glutamate => Phosphate + H+ + ADP + UDP-N-acetylmuramoyl-L-alanyl-D-glutamyl-L-lysine | cytosol | 6.3.2.7 | AP009256_1_1127 | -
UDP-N-acetylmuramoyl-L-alanyl-D-glutamyl-L-lysine:alanyl-D-alanine ligase (ADP-forming) | ATP + Ala-Ala + UDP-N-acetylmuramoyl-L-alanyl-D-glutamyl-L-lysine => Phosphate + H+ + ADP + UDP-N-acetylmuramoyl-L-alanyl-D-glutamyl-L-lysyl-D-alanyl-D-alanine | cytosol | 6.3.2.10 | AP009256_1_1146 | -
UDP-N-acetylmuramoyl-L-alanyl-D-glutamate:L-lysine ligase | ATP + L-Lysine + UDP-N-acetylmuramoyl-L-alanyl-D-glutamate => Phosphate + H+ + ADP + UDP-N-acetylmuramoyl-L-alanyl-gamma-D-glutamyl-L-lysine | cytosol | 6.3.2.7 | AP009256_1_1127 | -
UDP-N-acetylmuramoyl-L-alanyl-D-glutamyl-L-lysine:alanyl-D-alanine | ATP + Ala-Ala + UDP-N-acetylmuramoyl-L-alanyl-gamma-D-glutamyl-L-lysine => Phosphate + H+ + ADP + UDPMurAc(oyl-L-Ala-D-gamma-Glu-L-Lys-D-Ala-D-Ala) | cytosol | 6.3.2.10 | AP009256_1_1146 | -
Phosphoenolpyruvate:UDP-N-acetyl-D-glucosamine 1-carboxyvinyl-transferase | Phosphoenolpyruvate + UDP-N-acetylglucosamine => Phosphate + UDP-N-acetylglucosamine enolpyruvate | cytosol | 2.5.1.7 | AP009256_1_192 | -
UDP-N-acetylmuramate:NADP+ oxidoreductase | H+ + NADH + UDP-N-acetylglucosamine enolpyruvate => NAD + UDP-MurNAc | cytosol | 1.3.1.98 | AP009256_1_305 | -
UDP-N-acetylmuramate:L-alanine ligase (ADP-forming) | ATP + L-Alanine + UDP-MurNAc => Phosphate + H+ + ADP + UDP-N-acetylmuramoyl-L-alanine | cytosol | 6.3.2.8 | AP009256_1_1141 | -
UDP-N-acetylmuramate:NADP+ oxidoreductase | H+ + NADPH + UDP-N-acetylglucosamine enolpyruvate => NADP + UDP-MurNAc | cytosol | 1.3.1.98 | AP009256_1_305 | -
D-AlanineD-Alanine ligase (ADP-forming) | ATP + 2 D-Alanine => Phosphate + H+ + ADP + Ala-Ala | cytosol | 6.3.2.4 | AP009256_1_195 | -
UDP-N-acetylmuramoyl-L-alanyl-D-glutamyl-meso-2,6-diaminoheptanedioate:D-alanyl-D-alanine ligase(ADP-forming) | ATP + Ala-Ala + UDP-N-acetylmuramoyl-L-alanyl-D-gamma-glutamyl-meso-2-6-diaminopimelate => Phosphate + H+ + ADP + UDP-N-acetylmuramoyl-L-alanyl-D-glutamyl-6-carboxy-L-lysyl-D-alanyl- D-alanine | cytosol | 6.3.2.10 | AP009256_1_1146 | -

Subsystem: UDP-N-acetylmuramoyl-pentapeptide biosynthesis II (lysine-containing)